One subsystem of GCA_001729785.1 (dienerlab/2026_strain_course), a genome-scale metabolic model of an organism or community that the file does not name: 23 reactions and 15 genes.

- ATP + Acetate <=> ADP + Acetylphosphate in the cytosol. ATP:acetate phosphotransferase (EC 2.7.2.1), encoded by CP017183_1_2584 or CP017183_1_2975 or CP017183_1_3743.
- NAD + Ethanol <=> H+ + NADH + Acetaldehyde in the cytosol. Ethanol:NAD+ oxidoreductase (EC 1.1.1.1), encoded by CP017183_1_1152 or CP017183_1_2085 or CP017183_1_2221 or CP017183_1_2424 or CP017183_1_4234.
- Phosphate + Propionyl-CoA <=> CoA + Propionyl phosphate in the cytosol. propanoyl-CoA:phosphate propanoyltransferase (EC 2.3.1.222), encoded by CP017183_1_2976.
- ATP + Propionate <=> ADP + Propionyl phosphate in the cytosol. ATP:propanoate phosphotransferase (EC 2.7.2.15, 2.7.2.1), encoded by CP017183_1_2584 or CP017183_1_2975 or CP017183_1_3743.
- NAD + Glycerol <=> H+ + NADH + D-Glyceraldehyde in the cytosol. Glycerol:NAD+ oxidoreductase (EC 1.1.1.1), encoded by CP017183_1_1152 or CP017183_1_2085 or CP017183_1_2157 or CP017183_1_2160 or CP017183_1_2221 or CP017183_1_2424 or CP017183_1_3032 or CP017183_1_3636 or CP017183_1_3647 or CP017183_1_4234 or CP017183_1_813.
- ATP + Butyrate <=> ADP + Butanoylphosphate in the cytosol. ATP:butanoate 1-phosphotransferase (EC 2.7.2.7, 2.7.2.1, 2.7.2.15, 2.7.2.14), no gene assigned.
- NAD + Retinol <=> H+ + NADH + Retinal in the cytosol. Retinol:NAD+ oxidoreductase (EC 1.1.1.1), encoded by CP017183_1_1152 or CP017183_1_2085 or CP017183_1_2221 or CP017183_1_2424 or CP017183_1_4234.
- NADH + Mevaldate => NAD + Mevalonic acid in the cytosol. (R)-Mevalonate:NAD+ oxidoreductase (EC 1.1.1.1), encoded by CP017183_1_1152 or CP017183_1_2085 or CP017183_1_2221 or CP017183_1_2424 or CP017183_1_4234.
- H+ + NADH + Propanal <=> NAD + Optal in the cytosol. Propane-1,3-diol:NAD+ 1-oxidoreductase (EC 1.1.1.1), encoded by CP017183_1_1152 or CP017183_1_2085 or CP017183_1_2221 or CP017183_1_2424 or CP017183_1_4234.
- NAD + 2-phenylethanol <=> H+ + NADH + alpha-Tolualdehyde in the cytosol. Phenylethylalcohol:NAD+ oxidoreductase (EC 1.1.1.1), encoded by CP017183_1_1152 or CP017183_1_2085 or CP017183_1_2221 or CP017183_1_2424 or CP017183_1_4234.
- H+ + ATP + Isobutyrate <=> ADP + 2-Methylpropionyl phosphate in the cytosol. ATP:branched-chain-fatty-acid 1-phosphotransferase (EC 2.7.2.7, 2.7.2.1, 2.7.2.15, 2.7.2.14), no gene assigned.
- NAD + Tyrosol <=> H+ + NADH + 4-Hydroxyphenylacetaldehyde in the cytosol. 4-Hydroxyphenylethanol:NAD+ oxidoreductase (EC 1.1.1.1), encoded by CP017183_1_1152 or CP017183_1_2085 or CP017183_1_2221 or CP017183_1_2424 or CP017183_1_4234.
- NAD + 5beta-Cholestane-3alpha,7alpha,26-triol <=> H+ + NADH + 3alpha,7alpha-Dihydroxy-5beta-cholestan-26-al in the cytosol. rxn03282 (EC 1.1.1.1), encoded by CP017183_1_1152 or CP017183_1_2085 or CP017183_1_2221 or CP017183_1_2424 or CP017183_1_4234.
- NAD + 3,4-Dihydroxyphenylethyleneglycol <=> H+ + NADH + 3,4-Dihydroxymandelaldehyde in the cytosol. 3,4-Dihydroxyphenylethyleneglycol:NAD+ oxidoreductase (EC 1.1.1.1), encoded by CP017183_1_1152 or CP017183_1_2085 or CP017183_1_2221 or CP017183_1_2424 or CP017183_1_4234.
- NAD + Isoamyl alcohol <=> H+ + NADH + 3-Methylbutanal in the cytosol. 3-Methylbutanol:NAD(P) oxidoreductase (EC 1.1.1.1), encoded by CP017183_1_1152 or CP017183_1_2085 or CP017183_1_2221 or CP017183_1_2424 or CP017183_1_4234.
- NAD + 1-Naphthalenemethanol <=> H+ + NADH + 1-Naphthaldehyde in the cytosol. 1-hydroxymethylnaphthalene:NAD+ oxidoreductase (EC 1.1.1.1), encoded by CP017183_1_1152 or CP017183_1_2085 or CP017183_1_2221 or CP017183_1_2424 or CP017183_1_4234.
- NAD + (2-Naphthyl)methanol <=> H+ + NADH + 2-Naphthaldehyde in the cytosol. (2-naphthyl)methanol:NAD+ oxidoreductase (EC 1.1.1.1), encoded by CP017183_1_1152 or CP017183_1_2085 or CP017183_1_2221 or CP017183_1_2424 or CP017183_1_4234.
- H+ + NADH + Chloral hydrate => H2O + NAD + Trichloroethanol in the cytosol. Trichloroethanol:NAD+ oxidoreductase (EC 1.1.1.1), encoded by CP017183_1_1152 or CP017183_1_2085 or CP017183_1_2221 or CP017183_1_2424 or CP017183_1_4234.
- H+ + NADH + Aldophosphamide <=> NAD + Alcophosphamide in the cytosol. alcophosphamide:NAD+ oxidoreductase (EC 1.1.1.1), encoded by CP017183_1_1152 or CP017183_1_2085 or CP017183_1_2221 or CP017183_1_2424 or CP017183_1_4234.
- NAD + 2-Phenyl-1,3-propanediol monocarbamate <=> H+ + NADH + 3-Carbamoyl-2-phenylpropionaldehyde in the cytosol. 2-phenyl-1,3-propanediol monocarbamate:NAD+ oxidoreductase (EC 1.1.1.1), encoded by CP017183_1_1152 or CP017183_1_2085 or CP017183_1_2221 or CP017183_1_2424 or CP017183_1_4234.
- NAD + 4-Hydroxy-5-phenyltetrahydro-1,3-oxazin-2-one <=> H+ + NADH + 5-Phenyl-1,3-oxazinane-2,4-dione in the cytosol. 4-hydroxy-5-phenyltetrahydro-1,3-oxazin-2-one:NAD+ oxidoreductase (EC 1.1.1.1), encoded by CP017183_1_1152 or CP017183_1_2085 or CP017183_1_2221 or CP017183_1_2424 or CP017183_1_4234.
- NAD + trans-3-Chloro-2-propene-1-ol <=> H+ + NADH + 3-Chloroallyl aldehyde in the cytosol. trans-3-Chloro-2-propene-1-ol:NAD+ oxidoreductase (EC 1.1.1.1), encoded by CP017183_1_1152 or CP017183_1_2085 or CP017183_1_2221 or CP017183_1_2424 or CP017183_1_4234.
- NAD + cis-3-Chloro-2-propene-1-ol <=> H+ + NADH + cis-3-Chloroallyl aldehyde in the cytosol. cis-3-Chloro-2-propene-1-ol:NAD+ oxidoreductase (EC 1.1.1.1), encoded by CP017183_1_1152 or CP017183_1_2085 or CP017183_1_2221 or CP017183_1_2424 or CP017183_1_4234.

Genes: CP017183_1_2584, CP017183_1_2975, CP017183_1_3743, CP017183_1_1152, CP017183_1_2085, CP017183_1_2221, CP017183_1_2424, CP017183_1_4234, CP017183_1_2976, CP017183_1_2157, CP017183_1_2160, CP017183_1_3032, CP017183_1_3636, CP017183_1_3647, CP017183_1_813

Subsystem: (S)-propane-1,2-diol degradation